Alanine, aspartate and glutamate metabolism in Companilactobacillus paralimentarius DSM 13238 = JCM 10415
Subsystem of Lactobacillus paralimentarius DSM 13238 = JCM 10415 (Tjmoutinho/Lactobacillus), a genome-scale metabolic model of Companilactobacillus paralimentarius DSM 13238 = JCM 10415. It holds 8 reactions and 10 genes.
The model file names no subsystems; reactions are grouped by the subsystem or pathway that their identifiers have in BiGG, VMH, KEGG or MetaCyc, so a group may be only a fragment of its pathway.

reaction | equation | compartment | EC | gene rule | PMID
Succinate-semialdehyde:NADP+ oxidoreductase | H2O + NADP + 4-Oxobutanoate → NADPH + Succinate + 2 H+ | cytosol | 1.2.1.16, 1.2.1.79 | 1122151_._3_._peg_._1185 | -
N-Acetyl-L-aspartate amidohydrolase | H2O + N-Acetyl-L-aspartate ⇌ Acetate + L-Aspartate | cytosol | 3.5.1.15 | 1122151_._3_._peg_._2142 | -
L-Aspartate:ammonia ligase (AMP-forming) | ATP + NH3 + L-Aspartate → PPi + AMP + 2 H+ + L-Asparagine | cytosol | 6.3.1.1, 6.3.5.4 | 1122151_._3_._peg_._2159 | -
L-Aspartate:2-oxoglutarate aminotransferase | 2-Oxoglutarate + L-Aspartate ⇌ L-Glutamate + Oxaloacetate | cytosol | 2.6.1.1 | 1122151_._3_._peg_._1853 or 1122151_._3_._peg_._1997 or 1122151_._3_._peg_._2029 or 1122151_._3_._peg_._2264 | -
L-Glutamate:ammonia ligase (ADP-forming) | ATP + NH3 + L-Glutamate → ADP + Phosphate + L-Glutamine + H+ | cytosol | 6.3.1.2 | 1122151_._3_._peg_._1913 | -
Succinate-semialdehyde:NAD+ oxidoreductase | H2O + NAD + 4-Oxobutanoate → NADH + Succinate + 2 H+ | cytosol | 1.2.1.16, 1.2.1.24 | 1122151_._3_._peg_._1185 | -
Carbon-dioxide:ammonia ligase (ADP-forming,carbamate-phosphorylating) | H2O + 2 ATP + CO2 + NH3 ⇌ 2 ADP + Phosphate + 3 H+ + Carbamoylphosphate | cytosol | 6.3.4.16, 6.3.4.16- | 1122151_._3_._peg_._32 | -
L-Alanine:NAD+ oxidoreductase (deaminating) | H2O + NAD + L-Alanine ⇌ NADH + NH3 + Pyruvate + H+ | cytosol | 1.4.1.1 | 1122151_._3_._peg_._174 | -